iEco1301_UTI89 (cslavenc/allofbiologyateth): Unassigned (part 1 of 2)
Organism: an organism or community that the file does not name
344 reactions and 47 genes.

- Glyoxylate + Propanoyl-CoA + H2O → CoA + H+ + 2-hydroxyglutarate in the cytosol. predicted 2-hydroxyglutarate synthase (2-succinyl-5-enolpyruvyl-6-hydroxy-3-cyclohexene-1-carboxylate synthase), encoded by UTI89_C2581.
- 6-Phospho-D-gluconate + H2O → D-Gluconate + Phosphate in the cytosol. 6-phosphogluconate phosphatase, encoded by NONE.
- trans-Aconitate ⇌ cis-Aconitate in the cytosol. aconitate isomerase (spontaneous) (EC 5.3.3.7), spontaneous (no gene).
- trans-Aconitate + S-Adenosyl-L-methionine → E-3-carboxy-2-pentenedioate 6-methyl ester + S-Adenosyl-L-homocysteine in the cytosol. Trans-aconitate methyltransferase, encoded by UTI89_C1755.
- 3-alpha,7-alpha,12-alpha-trihydroxy-5-beta-cholanate + NAD+ → H+ + 3-alpha,12-alpha-dihydroxy-7-oxo-5-beta-cholanate + NADH in the cytosol. 7-alpha-hydroxysteroid dehydrogenase, NAD-dependent, encoded by UTI89_C1823.
- applipoprotein + phosphatidylethanolamine (dihexadecanoyl, n-C16:0) → lipoprotein + 2-Acyl-sn-glycero-3-phosphoethanolamine (n-C16:0) in the periplasm. apolipoprotein N-acyltransferase (phosphatidylethanolamine, periplasm), encoded by UTI89_C0659 and UTI89_C1885.
- Phosphatidylglycerol (dihexadecanoyl, n-C16:0) + applipoprotein → 2-Acyl-sn-glycero-3-phosphoglycerol (n-C16:0) + lipoprotein in the periplasm. apolipoprotein N-acyltransferase (phosphatidylglycerol, periplasm), encoded by UTI89_C0659 and UTI89_C1885.
- ATP + H2O → Phosphate + H+ + ADP in the cytosol. ATP maintenance requirement, encoded by NONE.
- NAD+ + H2O + Betaine aldehyde → Glycine betaine + 2 H+ + NADH in the cytosol. betaine-aldehyde dehydrogenase (EC 1.2.1.8), encoded by UTI89_C0343.
- H2O + NADP+ + Betaine aldehyde → Glycine betaine + 2 H+ + NADPH in the cytosol. betaine-aldehyde dehydrogenase (EC 1.2.1.8), encoded by UTI89_C0343.
- 2 Hydrogen peroxide → O2 + 2 H2O in the cytosol. catalase (EC 1.11.1.6), encoded by (UTI89_C1945) or (UTI89_C4578).
- CO2 + Ammonium + ATP ⇌ 2 H+ + Carbamoyl phosphate + ADP in the cytosol. Carbamate kinase (EC 2.7.2.2), encoded by (UTI89_C0551) or (UTI89_C0354) or (UTI89_C3293).
- Hydrogen cyanide + Thiosulfate → H+ + Sulfite + Thiocyanate in the cytosol. Cyanide sulfurtransferase (EC 2.8.1.1), encoded by UTI89_C3959.
- dihydromonapterin-triphosphate ⇌ Inorganic triphosphate + 6-pyruvoyl tetrahydropterin in the cytosol. 6-pyruvoyl tetrahydrobiopterin synthase (PTPS), encoded by UTI89_C3164.
- 4-Hydroxy-benzyl alcohol (m_4hba_c_Cytosol) → 4-Hydroxy-benzyl alcohol (m_4hba_c_Cytosol_boundary) in the cytosol. Sink needed to allow 4-hydroxy-benzoate to leave system, encoded by NONE.
- 5'-deoxyribose (m_5drib_c_Cytosol) → 5'-deoxyribose (m_5drib_c_Cytosol_boundary) in the cytosol. Sink needed to allow 5'-deoxyribose to leave system, encoded by NONE.
- Aminoacetaldehyde (m_aacald_c_Cytosol) → Aminoacetaldehyde (m_aacald_c_Cytosol_boundary) in the cytosol. Sink needed to allow aminoacetaldehyde to leave system, encoded by NONE.
- 4-hydroxy-5-methyl-3(2H)-furanone (m_hmfurn_c_Cytosol) → 4-hydroxy-5-methyl-3(2H)-furanone (m_hmfurn_c_Cytosol_boundary) in the cytosol. Sink needed to allow 4-hydroxy-5-methyl-3(2H)-furanone to leave system, encoded by NONE.
- 2-deoxygluconate + NAD+ ⇌ 3-dehydro-2-deoxy-D-gluconate + H+ + NADH in the cytosol. 2-deoxy-D-gluconate 3-dehydrogenase, encoded by UTI89_C3278.
- Ubiquinone-8 [cytosol] + periplasmic protein disulfide isomerase I (reduced) [periplasm] → periplasmic protein disulfide isomerase I (oxidized) [periplasm] + Ubiquinol-8 [cytosol]. DsbA protein reoxidation reaction (aerobic), encoded by UTI89_C1381 and UTI89_C4488.
- Menaquinone 8 [cytosol] + periplasmic protein disulfide isomerase I (reduced) [periplasm] → Menaquinol 8 [cytosol] + periplasmic protein disulfide isomerase I (oxidized) [periplasm]. DsbA protein reoxidation reaction (anaerobic), encoded by UTI89_C1381 and UTI89_C4488.
- 0.055234 L-Tryptophan [cytosol] + 0.017704 phosphatidylethanolamine (dioctadec-11-enoyl, n-C18:1) [cytosol] + 0.008151 core oligosaccharide lipid A [cytosol] + 9.8e-05 Succinyl-CoA [cytosol] + 0.025612 dGTP [cytosol] + 0.003008 Co2+ [cytosol] + 0.005381 two linked disacharide tetrapeptide murein units (uncrosslinked, middle of chain) [periplasm] + 0.000223 S-Adenosyl-L-methionine [cytosol] + 0.006744 Spermidine [cytosol] + 0.000223 Pyridoxal 5'-phosphate [cytosol] + 0.437778 L-Leucine [cytosol] + 0.149336 L-Methionine [cytosol] + 0.03435 phosphatidylethanolamine (dihexadec-9enoyl, n-C16:1) [cytosol] + 0.000673 three disacharide linked murein units (tetrapeptide crosslinked tetrapeptide (A2pm->D-ala) and tetrapeptide corsslinked tetrapeptide (A2pm->D-ala)) (middle of chain) [periplasm] + 0.024805 dATP [cytosol] + 0.499149 L-Alanine [cytosol] + 0.000223 Enterochelin [cytosol] + 0.214798 L-Proline [cytosol] + 0.004512 Calcium [cytosol] + 0.088988 L-Cysteine [cytosol] + 0.000223 Ubiquinol-8 [cytosol] + 0.000279 Acetyl-CoA [cytosol] + 0.255712 L-Glutamate [cytosol] + 0.000223 Riboflavin [cytosol] + 0.006767 Fe3+ [cytosol] + 0.000223 Protoheme [cytosol] + 0.004512 Chloride [cytosol] + 0.000223 FAD [cytosol] + 0.234232 L-Asparagine [cytosol] + 0.004249 Phosphatidylglycerol (dioctadec-11-enoyl, n-C18:1) [cytosol] + 0.209684 L-Serine [cytosol] + 0.000223 2-Demethylmenaquinol 8 [cytosol] + 0.000335 NADPH [cytosol] + 0.000223 5,10-Methylenetetrahydrofolate [cytosol] + 0.234232 L-Aspartate [cytosol] + 0.092056 L-Histidine [cytosol] + 0.000223 Reduced glutathione [cytosol] + 0.025612 dCTP [cytosol] + 0.000223 Menaquinol 8 [cytosol] + 3.1e-05 Malonyl-CoA [cytosol] + 0.003008 Molybdate [cytosol] + 0.28742 L-Arginine [cytosol] + 0.007519 magnesium [cytosol] + 0.005448 two disacharide linked murein units, tetrapeptide corsslinked tetrapeptide (A2pm->D-ala) (middle of chain) [periplasm] + 4.5e-05 NADH [cytosol] + 0.000168 CoA [cytosol] + 0.003008 Cu2+ [cytosol] + 0.024805 dTTP [cytosol] + 0.180021 L-Phenylalanine [cytosol] + 0.000223 5,6,7,8-Tetrahydrofolate [cytosol] + 0.246506 L-Threonine [cytosol] + 0.333448 L-Lysine [cytosol] + 0.000223 Thiamine diphosphate [cytosol] + 0.00118 cardiolipin (tetraoctadec-11-enoyl, n-C18:1) [periplasm] + 0.140101 UTP [cytosol] + 0.411184 L-Valine [cytosol] + 0.000605 two disacharide linked murein units, tripeptide crosslinked tetrapeptide (A2pm->D-ala) (middle of chain) [periplasm] + 0.010599 Phosphatidylglycerol (dihexadecanoyl, n-C16:0) [cytosol] + 0.000223 5-Methyltetrahydrofolate [cytosol] + 0.282306 L-Isoleucine [cytosol] + 0.255712 L-Glutamine [cytosol] + 0.001787 NAD+ [cytosol] + 0.595297 Glycine [cytosol] + 0.133993 L-Tyrosine [cytosol] + 0.154187 glycogen [cytosol] + 0.003008 Zinc [cytosol] + 0.169185 potassium [cytosol] + 0.011279 Ammonium [cytosol] + 5.5e-05 Undecaprenyl diphosphate [cytosol] + 0.00229 cardiolipin (tetrahexadec-9-enoyl, n-C16:1) [periplasm] + 0.03327 Putrescine [cytosol] + 59.9848 ATP [cytosol] + 0.000223 Heme O [cytosol] + 0.006767 Fe2+ [cytosol] + 0.008244 Phosphatidylglycerol (dihexadec-9-enoyl, n-C16:1) [cytosol] + 0.129799 CTP [cytosol] + 0.000223 Siroheme [cytosol] + 0.044164 phosphatidylethanolamine (dihexadecanoyl, n-C16:0) [cytosol] + 0.00376 Sulfate [cytosol] + 0.002944 cardiolipin (tetrahexadecanoyl, n-C16:0) [periplasm] + 0.000223 chorismate [cytosol] + 0.000112 NADP+ [cytosol] + 54.6129 H2O [cytosol] + 0.209121 GTP [cytosol] + 0.000223 10-Formyltetrahydrofolate [cytosol] + 0.003008 Mn2+ [cytosol] + 0.000223 Adenosylcobalamin [cytosol] + 0.001345 two linked disacharide tripeptide murein units (uncrosslinked, middle of chain) [periplasm] → 0.749831 Diphosphate [cytosol] + 59.81 H+ [cytosol] + 59.81 ADP [cytosol] + 59.8062 Phosphate [cytosol]. wt biomass reaction, encoded by NONE.
- 2 Reduced glutathione + protein disulfide isomerase II (oxidized) → protein disulfide isomerase II (reduced) + Oxidized glutathione in the periplasm. DsbC:glutathione thiotransferase, encoded by UTI89_C3313.
- Reduced thioredoxin + fused thiol:disulfide interchange protein (oxidized) → fused thiol:disulfide interchange protein (reduced) + Oxidized thioredoxin in the cytosol. DsbD reductase, encoded by (UTI89_C4380 and UTI89_C4773) or (UTI89_C2951 and UTI89_C4773).
- 2 Reduced glutathione + periplasmic disulfide isomerase/thiol-disulphide oxidase (oxidized) → periplasmic disulfide isomerase/thiol-disulphide oxidase (reduced) + Oxidized glutathione in the periplasm. DsbG:glutathione thiotransferase, encoded by UTI89_C0611.
- (R)-Propane-1,2-diol (m_12ppd_r_e_Extracellular) → (R)-Propane-1,2-diol (m_12ppd_r_e_Extracellular_boundary) in the extracellular. (R)-Propane-1,2-diol exchange, encoded by NONE.
- (S)-Propane-1,2-diol (m_12ppd_s_e_Extracellular) → (S)-Propane-1,2-diol (m_12ppd_s_e_Extracellular_boundary) in the extracellular. (S)-Propane-1,2-diol exchange, encoded by NONE.
- 1,4-alpha-D-glucan (m_14glucan_e_Extracellular) → 1,4-alpha-D-glucan (m_14glucan_e_Extracellular_boundary) in the extracellular. 1,4-alpha-D-glucan exchange, encoded by NONE.
- 1,5-Diaminopentane (m_15dap_e_Extracellular) → 1,5-Diaminopentane (m_15dap_e_Extracellular_boundary) in the extracellular. 1,5-Diaminopentane exchange, encoded by NONE.
- 2',3'-Cyclic AMP (m_23camp_e_Extracellular) → 2',3'-Cyclic AMP (m_23camp_e_Extracellular_boundary) in the extracellular. 2',3'-Cyclic AMP exchange, encoded by NONE.
- 2',3'-Cyclic CMP (m_23ccmp_e_Extracellular) → 2',3'-Cyclic CMP (m_23ccmp_e_Extracellular_boundary) in the extracellular. 2',3'-Cyclic CMP exchange, encoded by NONE.
- 2',3'-Cyclic GMP (m_23cgmp_e_Extracellular) → 2',3'-Cyclic GMP (m_23cgmp_e_Extracellular_boundary) in the extracellular. 2',3'-Cyclic GMP exchange, encoded by NONE.
- 2',3'-Cyclic UMP (m_23cump_e_Extracellular) → 2',3'-Cyclic UMP (m_23cump_e_Extracellular_boundary) in the extracellular. 2',3'-Cyclic UMP exchange, encoded by NONE.
- 2,3-diaminopropionate (m_23dappa_e_Extracellular) → 2,3-diaminopropionate (m_23dappa_e_Extracellular_boundary) in the extracellular. 2,3-diaminopropionate exchange, encoded by NONE.
- meso-2,6-Diaminoheptanedioate (m_26dap_m_e_Extracellular) → meso-2,6-Diaminoheptanedioate (m_26dap_m_e_Extracellular_boundary) in the extracellular. meso-2,6-Diaminoheptanedioate exchange, encoded by NONE.
- 2-Dehydro-3-deoxy-D-gluconate (m_2ddglcn_e_Extracellular) → 2-Dehydro-3-deoxy-D-gluconate (m_2ddglcn_e_Extracellular_boundary) in the extracellular. 2-Dehydro-3-deoxy-D-gluconate exchange, encoded by NONE.
- 3,4-Dihydroxyphenylacetaldehyde (m_34dhpac_e_Extracellular) → 3,4-Dihydroxyphenylacetaldehyde (m_34dhpac_e_Extracellular_boundary) in the extracellular. 3,4-Dihydroxyphenylacetaldehyde exchange, encoded by NONE.
- 3'-AMP (m_3amp_e_Extracellular) → 3'-AMP (m_3amp_e_Extracellular_boundary) in the extracellular. 3'-AMP exchange, encoded by NONE.
- 3'-cmp (m_3cmp_e_Extracellular) → 3'-cmp (m_3cmp_e_Extracellular_boundary) in the extracellular. 3'-cmp exchange, encoded by NONE.
- 3'-GMP (m_3gmp_e_Extracellular) → 3'-GMP (m_3gmp_e_Extracellular_boundary) in the extracellular. 3'-GMP exchange, encoded by NONE.
- 3-hydroxycinnamic acid (m_3hcinnm_e_Extracellular) → 3-hydroxycinnamic acid (m_3hcinnm_e_Extracellular_boundary) in the extracellular. 3-hydroxycinnamic acid exchange, encoded by NONE.
- 3-(3-hydroxy-phenyl)propionate (m_3hpppn_e_Extracellular) → 3-(3-hydroxy-phenyl)propionate (m_3hpppn_e_Extracellular_boundary) in the extracellular. 3-(3-hydroxy-phenyl)propionate exchange, encoded by NONE.
- 3'-UMP (m_3ump_e_Extracellular) → 3'-UMP (m_3ump_e_Extracellular_boundary) in the extracellular. 3'-UMP exchange, encoded by NONE.
- 4-Aminobutanoate (m_4abut_e_Extracellular) → 4-Aminobutanoate (m_4abut_e_Extracellular_boundary) in the extracellular. 4-Aminobutanoate exchange, encoded by NONE.
- 4-Hydroxyphenylacetaldehyde (m_4hoxpacd_e_Extracellular) → 4-Hydroxyphenylacetaldehyde (m_4hoxpacd_e_Extracellular_boundary) in the extracellular. 4-Hydroxyphenylacetaldehyde exchange, encoded by NONE.
- 5-Dehydro-D-gluconate (m_5dglcn_e_Extracellular) → 5-Dehydro-D-gluconate (m_5dglcn_e_Extracellular_boundary) in the extracellular. 5-Dehydro-D-gluconate exchange, encoded by NONE.
- Acetoacetate (m_acac_e_Extracellular) → Acetoacetate (m_acac_e_Extracellular_boundary) in the extracellular. Acetoacetate exchange, encoded by NONE.
- Acetaldehyde (m_acald_e_Extracellular) → Acetaldehyde (m_acald_e_Extracellular_boundary) in the extracellular. Acetaldehyde exchange, encoded by NONE.
- N-Acetyl-D-galactosamine 1-phosphate (m_acgal1p_e_Extracellular) → N-Acetyl-D-galactosamine 1-phosphate (m_acgal1p_e_Extracellular_boundary) in the extracellular. N-Acetyl-D-galactosamine 1-phosphate exchange, encoded by NONE.
- N-Acetyl-D-galactosamine (m_acgal_e_Extracellular) → N-Acetyl-D-galactosamine (m_acgal_e_Extracellular_boundary) in the extracellular. N-Acetyl-D-galactosamine exchange, encoded by NONE.
- N-Acetyl-D-glucosamine 1-phosphate (m_acgam1p_e_Extracellular) → N-Acetyl-D-glucosamine 1-phosphate (m_acgam1p_e_Extracellular_boundary) in the extracellular. N-Acetyl-D-glucosamine 1-phosphate exchange, encoded by NONE.
- N-Acetyl-D-glucosamine (m_acgam_e_Extracellular) → N-Acetyl-D-glucosamine (m_acgam_e_Extracellular_boundary) in the extracellular. N-Acetyl-D-glucosamine exchange, encoded by NONE.
- N-Acetyl-D-mannosamine (m_acmana_e_Extracellular) → N-Acetyl-D-mannosamine (m_acmana_e_Extracellular_boundary) in the extracellular. N-Acetyl-D-mannosamine exchange, encoded by NONE.
- N-Acetylmuramate (m_acmum_e_Extracellular) → N-Acetylmuramate (m_acmum_e_Extracellular_boundary) in the extracellular. N-Acetylmuramate exchange, encoded by NONE.
- N-Acetylneuraminate (m_acnam_e_Extracellular) → N-Acetylneuraminate (m_acnam_e_Extracellular_boundary) in the extracellular. N-Acetylneuraminate exchange, encoded by NONE.
- 4-Amino-4-deoxy-L-arabinose modified core oligosaccharide lipid A (m_acolipa_e_Extracellular) → 4-Amino-4-deoxy-L-arabinose modified core oligosaccharide lipid A (m_acolipa_e_Extracellular_boundary) in the extracellular. 4-Amino-4-deoxy-L-arabinose modified core oligosaccharide lipid A exchange, encoded by NONE.
- O-Acetyl-L-serine (m_acser_e_Extracellular) → O-Acetyl-L-serine (m_acser_e_Extracellular_boundary) in the extracellular. O-Acetyl-L-serine exchange, encoded by NONE.
- Acetate (m_ac_e_Extracellular) → Acetate (m_ac_e_Extracellular_boundary) in the extracellular. Acetate exchange, encoded by NONE.
- Adenine (m_ade_e_Extracellular) → Adenine (m_ade_e_Extracellular_boundary) in the extracellular. Adenine exchange, encoded by NONE.
- Adenosine (m_adn_e_Extracellular) → Adenosine (m_adn_e_Extracellular_boundary) in the extracellular. Adenosine exchange, encoded by NONE.
- Adenosylcobalamin (m_adocbl_e_Extracellular) → Adenosylcobalamin (m_adocbl_e_Extracellular_boundary) in the extracellular. Adenosylcobalamin exchange, encoded by NONE.
- Agmatine (m_agm_e_Extracellular) → Agmatine (m_agm_e_Extracellular_boundary) in the extracellular. Agmatine exchange, encoded by NONE.
- silver (m_ag_e_Extracellular) → silver (m_ag_e_Extracellular_boundary) in the extracellular. silver exchange, encoded by NONE.
- 2-Oxoglutarate (m_akg_e_Extracellular) → 2-Oxoglutarate (m_akg_e_Extracellular_boundary) in the extracellular. 2-Oxoglutarate exchange, encoded by NONE.
- D-Alanyl-D-alanine (m_alaala_e_Extracellular) → D-Alanyl-D-alanine (m_alaala_e_Extracellular_boundary) in the extracellular. D-Alanyl-D-alanine exchange, encoded by NONE.
- beta-Alanine (m_ala_b_e_Extracellular) → beta-Alanine (m_ala_b_e_Extracellular_boundary) in the extracellular. beta-Alanine exchange, encoded by NONE.
- D-Alanine (m_ala_d_e_Extracellular) → D-Alanine (m_ala_d_e_Extracellular_boundary) in the extracellular. D-Alanine exchange, encoded by NONE.
- L-Alanine (m_ala_l_e_Extracellular) → L-Alanine (m_ala_l_e_Extracellular_boundary) in the extracellular. L-Alanine exchange, encoded by NONE.
- Allantoin (m_alltn_e_Extracellular) → Allantoin (m_alltn_e_Extracellular_boundary) in the extracellular. Allantoin exchange, encoded by NONE.
- D-Allose (m_all_d_e_Extracellular) → D-Allose (m_all_d_e_Extracellular_boundary) in the extracellular. D-Allose exchange, encoded by NONE.
- AMP (m_amp_e_Extracellular) → AMP (m_amp_e_Extracellular_boundary) in the extracellular. AMP exchange, encoded by NONE.
- N-Acetyl-D-glucosamine(anhydrous)N-Acetylmuramic acid (m_anhgm_e_Extracellular) → N-Acetyl-D-glucosamine(anhydrous)N-Acetylmuramic acid (m_anhgm_e_Extracellular_boundary) in the extracellular. N-Acetyl-D-glucosamine(anhydrous)N-Acetylmuramic acid exchange, encoded by NONE.
- L-Arabinose (m_arab_l_e_Extracellular) → L-Arabinose (m_arab_l_e_Extracellular_boundary) in the extracellular. L-Arabinose exchange, encoded by NONE.
- aerobactin minus Fe3 (m_arbtn_e_Extracellular) → aerobactin minus Fe3 (m_arbtn_e_Extracellular_boundary) in the extracellular. aerobactin minus Fe3 exchange, encoded by NONE.
- Aerobactin (m_arbtn_fe3_e_Extracellular) → Aerobactin (m_arbtn_fe3_e_Extracellular_boundary) in the extracellular. Aerobactin exchange, encoded by NONE.
- L-Arginine (m_arg_l_e_Extracellular) → L-Arginine (m_arg_l_e_Extracellular_boundary) in the extracellular. L-Arginine exchange, encoded by NONE.
- L-Ascorbate (m_ascb_l_e_Extracellular) → L-Ascorbate (m_ascb_l_e_Extracellular_boundary) in the extracellular. L-Ascorbate exchange, encoded by NONE.
- L-Asparagine (m_asn_l_e_Extracellular) → L-Asparagine (m_asn_l_e_Extracellular_boundary) in the extracellular. L-Asparagine exchange, encoded by NONE.
- arsenite (m_aso3_e_Extracellular) → arsenite (m_aso3_e_Extracellular_boundary) in the extracellular. arsenite exchange, encoded by NONE.
- L-Aspartate (m_asp_l_e_Extracellular) → L-Aspartate (m_asp_l_e_Extracellular_boundary) in the extracellular. L-Aspartate exchange, encoded by NONE.
- butanesulfonate (m_butso3_e_Extracellular) → butanesulfonate (m_butso3_e_Extracellular_boundary) in the extracellular. butanesulfonate exchange, encoded by NONE.
- Butyrate (n-C4:0) (m_but_e_Extracellular) → Butyrate (n-C4:0) (m_but_e_Extracellular_boundary) in the extracellular. Butyrate (n-C4:0) exchange, encoded by NONE.
- Calcium (m_ca2_e_Extracellular) ⇌ Calcium (m_ca2_e_Extracellular_boundary) in the extracellular. Calcium exchange, encoded by NONE.
- Cobinamide (m_cbi_e_Extracellular) → Cobinamide (m_cbi_e_Extracellular_boundary) in the extracellular. Cobinamide exchange, encoded by NONE.
- Cob(I)alamin (m_cbl1_e_Extracellular) → Cob(I)alamin (m_cbl1_e_Extracellular_boundary) in the extracellular. Cob(I)alamin exchange, encoded by NONE.
- Cadmium (m_cd2_e_Extracellular) → Cadmium (m_cd2_e_Extracellular_boundary) in the extracellular. Cadmium exchange, encoded by NONE.
- Cys-Gly (m_cgly_e_Extracellular) → Cys-Gly (m_cgly_e_Extracellular_boundary) in the extracellular. Cys-Gly exchange, encoded by NONE.
- Choline (m_chol_e_Extracellular) → Choline (m_chol_e_Extracellular_boundary) in the extracellular. Choline exchange, encoded by NONE.
- Citrate (m_cit_e_Extracellular) → Citrate (m_cit_e_Extracellular_boundary) in the extracellular. Citrate exchange, encoded by NONE.
- Chloride (m_cl_e_Extracellular) ⇌ Chloride (m_cl_e_Extracellular_boundary) in the extracellular. Chloride exchange, encoded by NONE.
- CMP (m_cmp_e_Extracellular) → CMP (m_cmp_e_Extracellular_boundary) in the extracellular. CMP exchange, encoded by NONE.
- CO2 (m_co2_e_Extracellular) → CO2 (m_co2_e_Extracellular_boundary) in the extracellular. CO2 exchange, encoded by NONE.
- Co2+ (m_cobalt2_e_Extracellular) ⇌ Co2+ (m_cobalt2_e_Extracellular_boundary) in the extracellular. Co2+ exchange, encoded by NONE.
- core oligosaccharide lipid A (m_colipa_e_Extracellular) → core oligosaccharide lipid A (m_colipa_e_Extracellular_boundary) in the extracellular. core oligosaccharide lipid A exchange, encoded by NONE.
- coprogen (m_cpgn_e_Extracellular) → coprogen (m_cpgn_e_Extracellular_boundary) in the extracellular. coprogen exchange, encoded by NONE.
- coprogen unloaded (no Fe(III)) (m_cpgn_un_e_Extracellular) → coprogen unloaded (no Fe(III)) (m_cpgn_un_e_Extracellular_boundary) in the extracellular. coprogen unloaded (no Fe(III)) exchange, encoded by NONE.
- L-Carnitine (m_crn_e_Extracellular) → L-Carnitine (m_crn_e_Extracellular_boundary) in the extracellular. L-Carnitine exchange, encoded by NONE.
- Cytosine (m_csn_e_Extracellular) → Cytosine (m_csn_e_Extracellular_boundary) in the extracellular. Cytosine exchange, encoded by NONE.
- Cu2+ (m_cu2_e_Extracellular) ⇌ Cu2+ (m_cu2_e_Extracellular_boundary) in the extracellular. Cu2+ exchange, encoded by NONE.
- Cu+ (m_cu_e_Extracellular) → Cu+ (m_cu_e_Extracellular_boundary) in the extracellular. Cu+ exchange, encoded by NONE.
- Hydrogen cyanide (m_cyan_e_Extracellular) → Hydrogen cyanide (m_cyan_e_Extracellular_boundary) in the extracellular. Hydrogen cyanide exchange, encoded by NONE.
- Cyanate (m_cynt_e_Extracellular) → Cyanate (m_cynt_e_Extracellular_boundary) in the extracellular. Cyanate exchange, encoded by NONE.
- D-Cysteine (m_cys_d_e_Extracellular) → D-Cysteine (m_cys_d_e_Extracellular_boundary) in the extracellular. D-Cysteine exchange, encoded by NONE.
- L-Cysteine (m_cys_l_e_Extracellular) → L-Cysteine (m_cys_l_e_Extracellular_boundary) in the extracellular. L-Cysteine exchange, encoded by NONE.
- Cytidine (m_cytd_e_Extracellular) → Cytidine (m_cytd_e_Extracellular_boundary) in the extracellular. Cytidine exchange, encoded by NONE.
- Deoxyadenosine (m_dad_2_e_Extracellular) → Deoxyadenosine (m_dad_2_e_Extracellular_boundary) in the extracellular. Deoxyadenosine exchange, encoded by NONE.
- dAMP (m_damp_e_Extracellular) → dAMP (m_damp_e_Extracellular_boundary) in the extracellular. dAMP exchange, encoded by NONE.
- Decanoate (n-C10:0) (m_dca_e_Extracellular) → Decanoate (n-C10:0) (m_dca_e_Extracellular_boundary) in the extracellular. Decanoate (n-C10:0) exchange, encoded by NONE.
- dCMP (m_dcmp_e_Extracellular) → dCMP (m_dcmp_e_Extracellular_boundary) in the extracellular. dCMP exchange, encoded by NONE.
- Deoxycytidine (m_dcyt_e_Extracellular) → Deoxycytidine (m_dcyt_e_Extracellular_boundary) in the extracellular. Deoxycytidine exchange, encoded by NONE.
- Dodecanoate (n-C12:0) (m_ddca_e_Extracellular) → Dodecanoate (n-C12:0) (m_ddca_e_Extracellular_boundary) in the extracellular. Dodecanoate (n-C12:0) exchange, encoded by NONE.
- dGMP (m_dgmp_e_Extracellular) → dGMP (m_dgmp_e_Extracellular_boundary) in the extracellular. dGMP exchange, encoded by NONE.
- Deoxyguanosine (m_dgsn_e_Extracellular) → Deoxyguanosine (m_dgsn_e_Extracellular_boundary) in the extracellular. Deoxyguanosine exchange, encoded by NONE.
- Dihydroxyacetone (m_dha_e_Extracellular) → Dihydroxyacetone (m_dha_e_Extracellular_boundary) in the extracellular. Dihydroxyacetone exchange, encoded by NONE.
- dIMP (m_dimp_e_Extracellular) → dIMP (m_dimp_e_Extracellular_boundary) in the extracellular. dIMP exchange, encoded by NONE.
- Deoxyinosine (m_din_e_Extracellular) → Deoxyinosine (m_din_e_Extracellular_boundary) in the extracellular. Deoxyinosine exchange, encoded by NONE.
- Dimethyl sulfoxide (m_dmso_e_Extracellular) → Dimethyl sulfoxide (m_dmso_e_Extracellular_boundary) in the extracellular. Dimethyl sulfoxide exchange, encoded by NONE.
- Dimethyl sulfide (m_dms_e_Extracellular) → Dimethyl sulfide (m_dms_e_Extracellular_boundary) in the extracellular. Dimethyl sulfide exchange, encoded by NONE.
- Dopamine (m_dopa_e_Extracellular) → Dopamine (m_dopa_e_Extracellular_boundary) in the extracellular. Dopamine exchange, encoded by NONE.
- dTMP (m_dtmp_e_Extracellular) → dTMP (m_dtmp_e_Extracellular_boundary) in the extracellular. dTMP exchange, encoded by NONE.
- dUMP (m_dump_e_Extracellular) → dUMP (m_dump_e_Extracellular_boundary) in the extracellular. dUMP exchange, encoded by NONE.
- Deoxyuridine (m_duri_e_Extracellular) → Deoxyuridine (m_duri_e_Extracellular_boundary) in the extracellular. Deoxyuridine exchange, encoded by NONE.
- (enterobacterial common antigen)x4 core oligosaccharide lipid A (m_eca4colipa_e_Extracellular) → (enterobacterial common antigen)x4 core oligosaccharide lipid A (m_eca4colipa_e_Extracellular_boundary) in the extracellular. (enterobacterial common antigen)x4 core oligosaccharide lipid A exchange, encoded by NONE.
- phosphoethanolamine KDO(2)-lipid (A) (m_enlipa_e_Extracellular) → phosphoethanolamine KDO(2)-lipid (A) (m_enlipa_e_Extracellular_boundary) in the extracellular. phosphoethanolamine KDO(2)-lipid (A) exchange, encoded by NONE.
- Enterochelin (m_enter_e_Extracellular) → Enterochelin (m_enter_e_Extracellular_boundary) in the extracellular. Enterochelin exchange, encoded by NONE.
- Ethanolamine (m_etha_e_Extracellular) → Ethanolamine (m_etha_e_Extracellular_boundary) in the extracellular. Ethanolamine exchange, encoded by NONE.
- ethanesulfonate (m_ethso3_e_Extracellular) → ethanesulfonate (m_ethso3_e_Extracellular_boundary) in the extracellular. ethanesulfonate exchange, encoded by NONE.
- Ethanol (m_etoh_e_Extracellular) → Ethanol (m_etoh_e_Extracellular_boundary) in the extracellular. Ethanol exchange, encoded by NONE.
- D-Fructose 6-phosphate (m_f6p_e_Extracellular) → D-Fructose 6-phosphate (m_f6p_e_Extracellular_boundary) in the extracellular. D-fructose 6-phosphate exchange, encoded by NONE.
- Formaldehyde (m_fald_e_Extracellular) → Formaldehyde (m_fald_e_Extracellular_boundary) in the extracellular. Formaldehyde exchange, encoded by NONE.
- Fe2+ (m_fe2_e_Extracellular) ⇌ Fe2+ (m_fe2_e_Extracellular_boundary) in the extracellular. Fe2+ exchange, encoded by NONE.
- Fe(III)dicitrate (m_fe3dcit_e_Extracellular) → Fe(III)dicitrate (m_fe3dcit_e_Extracellular_boundary) in the extracellular. Fe(III)dicitrate exchange, encoded by NONE.
- ferric 2,3-dihydroxybenzoylserine (m_fe3dhbzs_e_Extracellular) → ferric 2,3-dihydroxybenzoylserine (m_fe3dhbzs_e_Extracellular_boundary) in the extracellular. ferric 2,3-dihydroxybenzoylserine exchange, encoded by NONE.
- Fe(III)hydroxamate (m_fe3hox_e_Extracellular) → Fe(III)hydroxamate (m_fe3hox_e_Extracellular_boundary) in the extracellular. Fe(III)hydroxamate exchange, encoded by NONE.
- Fe(III)hydoxamate, unloaded (m_fe3hox_un_e_Extracellular) → Fe(III)hydoxamate, unloaded (m_fe3hox_un_e_Extracellular_boundary) in the extracellular. Fe(III)hydoxamate, unloaded exchange, encoded by NONE.
- Fe3+ (m_fe3_e_Extracellular) ⇌ Fe3+ (m_fe3_e_Extracellular_boundary) in the extracellular. Fe3+ exchange, encoded by NONE.
- Ferrichrome (m_fecrm_e_Extracellular) → Ferrichrome (m_fecrm_e_Extracellular_boundary) in the extracellular. Ferrichrome exchange, encoded by NONE.
- Ferrichrome minus Fe(III) (m_fecrm_un_e_Extracellular) → Ferrichrome minus Fe(III) (m_fecrm_un_e_Extracellular_boundary) in the extracellular. Ferrichrome minus Fe(III) exchange, encoded by NONE.
- Fe-enterobactin (m_feenter_e_Extracellular) → Fe-enterobactin (m_feenter_e_Extracellular_boundary) in the extracellular. Fe-enterobactin exchange, encoded by NONE.
- ferroxamine (m_feoxam_e_Extracellular) → ferroxamine (m_feoxam_e_Extracellular_boundary) in the extracellular. ferroxamine exchange, encoded by NONE.
- ferroxamine minus Fe(3) (m_feoxam_un_e_Extracellular) → ferroxamine minus Fe(3) (m_feoxam_un_e_Extracellular_boundary) in the extracellular. ferroxamine minus Fe(3) exchange, encoded by NONE.
- Formate (m_for_e_Extracellular) → Formate (m_for_e_Extracellular_boundary) in the extracellular. Formate exchange, encoded by NONE.
- fructoselysine (m_frulys_e_Extracellular) → fructoselysine (m_frulys_e_Extracellular_boundary) in the extracellular. fructoselysine exchange, encoded by NONE.
- D-Fructuronate (m_fruur_e_Extracellular) → D-Fructuronate (m_fruur_e_Extracellular_boundary) in the extracellular. D-Fructuronate exchange, encoded by NONE.
- D-Fructose (m_fru_e_Extracellular) → D-Fructose (m_fru_e_Extracellular_boundary) in the extracellular. D-Fructose exchange, encoded by NONE.
- L-Fucose (m_fuc_l_e_Extracellular) → L-Fucose (m_fuc_l_e_Extracellular_boundary) in the extracellular. L-Fucose exchange, encoded by NONE.
- Fumarate (m_fum_e_Extracellular) → Fumarate (m_fum_e_Extracellular_boundary) in the extracellular. Fumarate exchange, encoded by NONE.
- D-Glucose 1-phosphate (m_g1p_e_Extracellular) → D-Glucose 1-phosphate (m_g1p_e_Extracellular_boundary) in the extracellular. D-Glucose 1-phosphate exchange, encoded by NONE.
- sn-Glycero-3-phosphocholine (m_g3pc_e_Extracellular) → sn-Glycero-3-phosphocholine (m_g3pc_e_Extracellular_boundary) in the extracellular. sn-Glycero-3-phosphocholine exchange, encoded by NONE.
- sn-Glycero-3-phosphoethanolamine (m_g3pe_e_Extracellular) → sn-Glycero-3-phosphoethanolamine (m_g3pe_e_Extracellular_boundary) in the extracellular. sn-Glycero-3-phosphoethanolamine exchange, encoded by NONE.
- Glycerophosphoglycerol (m_g3pg_e_Extracellular) → Glycerophosphoglycerol (m_g3pg_e_Extracellular_boundary) in the extracellular. Glycerophosphoglycerol exchange, encoded by NONE.
- sn-Glycero-3-phospho-1-inositol (m_g3pi_e_Extracellular) → sn-Glycero-3-phospho-1-inositol (m_g3pi_e_Extracellular_boundary) in the extracellular. sn-Glycero-3-phospho-1-inositol exchange, encoded by NONE.
- Glycerophosphoserine (m_g3ps_e_Extracellular) → Glycerophosphoserine (m_g3ps_e_Extracellular_boundary) in the extracellular. Glycerophosphoserine exchange, encoded by NONE.
- D-Glucose 6-phosphate (m_g6p_e_Extracellular) → D-Glucose 6-phosphate (m_g6p_e_Extracellular_boundary) in the extracellular. D-Glucose 6-phosphate exchange, encoded by NONE.
- alpha-D-Galactose 1-phosphate (m_gal1p_e_Extracellular) → alpha-D-Galactose 1-phosphate (m_gal1p_e_Extracellular_boundary) in the extracellular. alpha-D-Galactose 1-phosphate exchange, encoded by NONE.
- D-Galactonate (m_galctn_d_e_Extracellular) → D-Galactonate (m_galctn_d_e_Extracellular_boundary) in the extracellular. D-Galactonate exchange, encoded by NONE.
- L-Galactonate (m_galctn_l_e_Extracellular) → L-Galactonate (m_galctn_l_e_Extracellular_boundary) in the extracellular. L-Galactonate exchange, encoded by NONE.
- D-Galactarate (m_galct_d_e_Extracellular) → D-Galactarate (m_galct_d_e_Extracellular_boundary) in the extracellular. D-Galactarate exchange, encoded by NONE.
- Galactitol (m_galt_e_Extracellular) → Galactitol (m_galt_e_Extracellular_boundary) in the extracellular. Galactitol exchange, encoded by NONE.
- D-Galacturonate (m_galur_e_Extracellular) → D-Galacturonate (m_galur_e_Extracellular_boundary) in the extracellular. D-Galacturonate exchange, encoded by NONE.
- beta D-Galactose (m_gal_bd_e_Extracellular) → beta D-Galactose (m_gal_bd_e_Extracellular_boundary) in the extracellular. beta D-Galactose exchange, encoded by NONE.
- D-Galactose (m_gal_e_Extracellular) → D-Galactose (m_gal_e_Extracellular_boundary) in the extracellular. D-Galactose exchange, encoded by NONE.